AGORA 1.03 Parabacteroides distasonis ATCC 8503: Exchange/demand reaction
Organism: Parabacteroides distasonis ATCC 8503
144 reactions and 101 genes.

- ATP + H2O => ADP + H+ + phosphate in the cytosol. Demand for ATP, Cytosolic, no gene assigned.
- Pyridoxamine <=> in the extracellular space. exchange reaction for Pyridoxamine, encoded by 435591.18.peg.1639.
- Pyridoxal <=> in the extracellular space. exchange reaction for Pyridoxal, encoded by 435591.18.peg.1639.
- Pyridoxine <=> in the extracellular space. exchange reaction for Pyridoxine, encoded by 435591.18.peg.1639.
- => DNA replication in the cytosol. DNA replication, encoded by 435591.18.peg.1119 and 435591.18.peg.3620 and (435591.18.peg.1315 or 435591.18.peg.2175 or 435591.18.peg.3571 or 435591.18.peg.1881 or 435591.18.peg.3985) and 435591.18.peg.1144 and 435591.18.peg.3551 and (435591.18.peg.2026 or 435591.18.peg.876) and 435591.18.peg.1819 and 435591.18.peg.3403 and 435591.18.peg.3669 and 435591.18.peg.1 and 435591.18.peg.2120 and 435591.18.peg.959 and 435591.18.peg.697 and 435591.18.peg.2334 and 435591.18.peg.804 and 435591.18.peg.3244.
- => Protein biosynthesis in the cytosol. Protein biosynthesis, encoded by 435591.18.peg.146 and 435591.18.peg.2403 and 435591.18.peg.2402 and 435591.18.peg.2407 and 435591.18.peg.2416 and 435591.18.peg.4042 and 435591.18.peg.2873 and 435591.18.peg.2405 and 435591.18.peg.2414 and 435591.18.peg.2415 and 435591.18.peg.1977 and 435591.18.peg.3797 and 435591.18.peg.664 and 435591.18.peg.3516 and 435591.18.peg.1258 and 435591.18.peg.308 and 435591.18.peg.2421 and 435591.18.peg.3045 and 435591.18.peg.3556 and 435591.18.peg.2314 and 435591.18.peg.2395 and 435591.18.peg.842 and 435591.18.peg.3099 and 435591.18.peg.1430 and 435591.18.peg.2400 and 435591.18.peg.1781 and 435591.18.peg.1433 and 435591.18.peg.3554 and 435591.18.peg.2413 and 435591.18.peg.2715 and 435591.18.peg.3555 and 435591.18.peg.2306 and 435591.18.peg.694 and 435591.18.peg.666 and 435591.18.peg.667 and 435591.18.peg.538 and 435591.18.peg.2396 and 435591.18.peg.2417 and 435591.18.peg.4041 and 435591.18.peg.2410 and 435591.18.peg.2409 and 435591.18.peg.447 and 435591.18.peg.2422 and 435591.18.peg.2828 and 435591.18.peg.2412 and 435591.18.peg.2408 and 435591.18.peg.2404 and 435591.18.peg.2401 and 435591.18.peg.3860 and 435591.18.peg.2578 and 435591.18.peg.2324 and 435591.18.peg.3870 and 435591.18.peg.2307 and 435591.18.peg.2406 and 435591.18.peg.2806 and 435591.18.peg.2418 and 435591.18.peg.2411 and 435591.18.peg.3621 and 435591.18.peg.2394 and 435591.18.peg.4043 and 435591.18.peg.2305 and 435591.18.peg.3671 and 435591.18.peg.2419 and 435591.18.peg.2378 and 435591.18.peg.695 and 435591.18.peg.1749 and 435591.18.peg.2392 and 435591.18.peg.309.
- => RNA transcription in the cytosol. RNA transcription, encoded by 435591.18.peg.2084 and 435591.18.peg.361 and 435591.18.peg.3096 and 435591.18.peg.3734 and 435591.18.peg.2393 and 435591.18.peg.1259 and 435591.18.peg.2303 and 435591.18.peg.2864 and (435591.18.peg.862 or 435591.18.peg.2304) and 435591.18.peg.3603.
Boundary reactions, cytosol, leaves the system: 2-(Hydroxymethyl)phenol; 4-Hydroxy-benzyl alcohol; 5-Methylthio-D-ribose; S-Adenosyl-4-methylthio-2-oxobutanoate; Biotin; cardiolipin (tetraoctadecanoyl, n-C18:0); cardiolipin (14-methyl-hexadecanoyl, anteiso-C17); cardiolipin (15-methyl-hexadecanoyl, iso-C17); 5-Deoxyadenosine; KDO(2)-lipid IV(A) with laurate; teichuronic acid (GlcA + GalNac, 45 repeating unit).
Boundary reactions, extracellular space, both ways: (S)-propane-1,2-diol; 2-Hydroxyphenylacetate; trans-4-hydroxy-L-proline; chenodeoxycholate; acetate; N-acetylneuraminate; Adenosine; Adenosylcobalamin; L-arabinose; Arabinotriose; L-argininium(1+); Arsenobetaine; L-asparagine; Biotin; calcium(2+); Cob(I)alamin; Cob(II)alamin; Cadmium; cellobiose; L-cysteinylglycine; Cholate; N,N-diacetylchitobiose; Chloride; carbon dioxide; Co2+; chromate; crotonobetaine; Cu2+; Cytidine; 2-deoxyadenosine; Deoxycytidine; laurate; Dextrin; glycochenodeoxycholate; Deoxyguanosine; Deoxyinosine; Deoxyuridine; Fe2+; Fe3+; Formate; D-Fructose; Fumarate; D-Galactose; D-Glucosamine; gamma-butyrobetaine; glycolaldehyde; glycocholate; D-glucose; D-gluconate; D-glucuronate; Glycine; glycine betaine; Glycerol; glycolate; proton; Hydrogen; Water; Hydrogen sulfide; Hexadecanoate (n-C16:0); Hg2+; indole-3-acetate; Inosine; Isobutyrate, 2-Methylpropanoate; Isocaproate; Isovalerate, 3-Methylbutanoate; potassium; Kestose (2 fru, 1 glc inulin-type fructo-oligosaccharide); Kestopentaose (4 fru, 1 glc inulin-type fructo-oligosaccharide); Kestotetraose (3 fru, 1 glc inulin-type fructo-oligosaccharide); (R)-lactate; Lactose; L-leucine; Laminaribiose; laminarin (n=30 repeat units, beta -1,3 glc); L-lysinium(1+); Maltose; D-Mannose; mannotriose (beta-1,4); Melibiose; magnesium; Mn2+; Sodium; Nicotinate; Ammonium; Nitrite; Nitrate; O2; octadecanoate (n-C18:0); phenylacetate; Lead; L-phenylalanine; Protoheme; hydrogenphosphate; propionate; Diphosphate; L-proline; Putrescine; Ubiquinone-8; Raffinose; L-Rhamnose; Salicin; L-serine; Siroheme; sulfate; Spermidine; starch, structure 1 (1,6-{7[1,4-Glc], 4[1,4-Glc]}); starch, structure 2 (1,6-{2[1,4-Glc], [1,4-Glc]}); Stachyose; Succinate; Sucrose; Taurine; taurocholate; taurochenodeoxycholate; L-threonine; Thymidine; Trehalose; tetradecanoate (n-C14:0); Uridine; L-valine; Xanthine; aldehydo-D-xylose; Zinc.
Boundary reactions, cytosol, both ways: Produced biomass; 5,6-Dimethylbenzimidazole; Reduced glutathione; Sulfur.

Genes: 435591.18.peg.1639, 435591.18.peg.1119, 435591.18.peg.3620, 435591.18.peg.1315, 435591.18.peg.2175, 435591.18.peg.3571, 435591.18.peg.1881, 435591.18.peg.3985, 435591.18.peg.1144, 435591.18.peg.3551, 435591.18.peg.2026, 435591.18.peg.876, 435591.18.peg.1819, 435591.18.peg.3403, 435591.18.peg.3669, 435591.18.peg.1, 435591.18.peg.2120, 435591.18.peg.959, 435591.18.peg.697, 435591.18.peg.2334, 435591.18.peg.804, 435591.18.peg.3244, 435591.18.peg.146, 435591.18.peg.2403, 435591.18.peg.2402, 435591.18.peg.2407, 435591.18.peg.2416, 435591.18.peg.4042, 435591.18.peg.2873, 435591.18.peg.2405, 435591.18.peg.2414, 435591.18.peg.2415, 435591.18.peg.1977, 435591.18.peg.3797, 435591.18.peg.664, 435591.18.peg.3516, 435591.18.peg.1258, 435591.18.peg.308, 435591.18.peg.2421, 435591.18.peg.3045, 435591.18.peg.3556, 435591.18.peg.2314, 435591.18.peg.2395, 435591.18.peg.842, 435591.18.peg.3099, 435591.18.peg.1430, 435591.18.peg.2400, 435591.18.peg.1781, 435591.18.peg.1433, 435591.18.peg.3554, 435591.18.peg.2413, 435591.18.peg.2715, 435591.18.peg.3555, 435591.18.peg.2306, 435591.18.peg.694, 435591.18.peg.666, 435591.18.peg.667, 435591.18.peg.538, 435591.18.peg.2396, 435591.18.peg.2417, 435591.18.peg.4041, 435591.18.peg.2410, 435591.18.peg.2409, 435591.18.peg.447, 435591.18.peg.2422, 435591.18.peg.2828, 435591.18.peg.2412, 435591.18.peg.2408, 435591.18.peg.2404, 435591.18.peg.2401, 435591.18.peg.3860, 435591.18.peg.2578, 435591.18.peg.2324, 435591.18.peg.3870, 435591.18.peg.2307, 435591.18.peg.2406, 435591.18.peg.2806, 435591.18.peg.2418, 435591.18.peg.2411, 435591.18.peg.3621, 435591.18.peg.2394, 435591.18.peg.4043, 435591.18.peg.2305, 435591.18.peg.3671, 435591.18.peg.2419, 435591.18.peg.2378, 435591.18.peg.695, 435591.18.peg.1749, 435591.18.peg.2392, 435591.18.peg.309, 435591.18.peg.2084, 435591.18.peg.361, 435591.18.peg.3096, 435591.18.peg.3734, 435591.18.peg.2393, 435591.18.peg.1259, 435591.18.peg.2303, 435591.18.peg.2864, 435591.18.peg.862, 435591.18.peg.2304, 435591.18.peg.3603